De Novo Triacylglycerol Biosynthesis TG(18:2(9Z,12Z)/20:1(11Z)/20:1(11Z)) (SMP0075475, PW076491)

Organism: Bos taurus
Category: Metabolite Pathway / Metabolic
Propagated by homology from SMP0016015

Description:
A triglyceride (TG, triacylglycerol, TAG, or triacylglyceride) is an ester derived from glycerol and three fatty acids. Triglycerides are the main constituents of body fat in humans and other animals, as well as vegetable fat. They are also present in the blood to enable the bidirectional transference of adipose fat and blood glucose from the liver, and are a major component of human skin oils (Wikipedia). De novo biosynthesis of triglycerides is also known as the phosphatidic acid pathway, and it is mainly associated with the liver and adipose tissue. All membrane-localized enzymes are coloured dark green in the image. First, dihydroxyacetone phosphate (or glycerone phosphate) from glycolysis is used by the cytosolic enzyme glycerol-3-phosphate dehydrogenase [NAD(+)] to synthesize sn-glycerol 3-phosphate. Second, the mitochondrial outer membrane enzyme glycerol-3-phosphate acyltransferase esterifies an acyl-group to the sn-1 position of sn-glycerol 3-phosphate to form 1-acyl-sn-glycerol 3-phosphate (lysophosphatidic acid or LPA). The next three steps are localized to the endoplasmic reticulum membrane. The enzyme 1-acyl-sn-glycerol-3-phosphate acyltransferase converts LPA into phosphatidic acid (1,2-diacyl-sn-glycerol 3-phosphate) by esterifying an acyl-group to the sn-2 position of the glycerol backbone. Next, magnesium-dependent phosphatidate phosphatase catalyzes the conversion of phosphatidic acid into diacylglycerol. Last, the enzyme diacylglycerol O-acyltransferase synthesizes triacylglycerol from diacylglycerol and a fatty acyl-CoA.

Reactions:
1. NADH + Dihydroxyacetone phosphate + Hydrogen Ion => NAD + Glycerol 3-phosphate; enzyme: Glycerol-3-phosphate dehydrogenase [NAD(+)], cytoplasmic (GPD1)
2. Linoleoyl-CoA + Glycerol 3-phosphate => Coenzyme A + LPA(18:2(9Z,12Z)/0:0); enzyme: Dihydroxyacetone phosphate acyltransferase (GNPAT)
3. Transport: LPA(18:2(9Z,12Z)/0:0) [Mitochondrial Outer Membrane] => LPA(18:2(9Z,12Z)/0:0) [Endoplasmic Reticulum Membrane]
4. Gondoyl-CoA + LPA(18:2(9Z,12Z)/0:0) => Coenzyme A + PA(18:2(9Z,12Z)/20:1(11Z)); enzyme: 1-acyl-sn-glycerol-3-phosphate acyltransferase alpha (AGPAT1)
5. Water + PA(18:2(9Z,12Z)/20:1(11Z)) => DG(18:2(9Z,12Z)/20:1(11Z)/0:0) + Phosphate; enzyme: Lipin 1 (LPIN1)
6. Gondoyl-CoA + DG(18:2(9Z,12Z)/20:1(11Z)/0:0) => Coenzyme A + TG(18:2(9Z,12Z)/20:1(11Z)/20:1(11Z))[iso3]; enzyme: Diacylglycerol O-acyltransferase 1 (DGAT1)

Linked pathways:
Glycolysis via Dihydroxyacetone phosphate

Proteins:
Glycerol-3-phosphate dehydrogenase [NAD(+)], cytoplasmic (GPD1, Q5EA88); Dihydroxyacetone phosphate acyltransferase (GNPAT, A4IF87); Lipin 1 (LPIN1, E1BPE8); Diacylglycerol O-acyltransferase 1 (DGAT1, Q8MK44); 1-acyl-sn-glycerol-3-phosphate acyltransferase alpha (AGPAT1, Q95JH2)

Metabolites:
Coenzyme A; DG(18:2(9Z,12Z)/20:1(11Z)/0:0); Dihydroxyacetone phosphate; Glycerol 3-phosphate; Gondoyl-CoA; Hydrogen Ion; LPA(18:2(9Z,12Z)/0:0); Linoleoyl-CoA; NAD; NADH; PA(18:2(9Z,12Z)/20:1(11Z)); Phosphate; TG(18:2(9Z,12Z)/20:1(11Z)/20:1(11Z))[iso3]; Water

References:
PMID 8944226, PMID 16305752, PMID 11860120, PMID 19393038, PMID 11827942, PMID 12077321